2702.108 (emmamglass/bacterialvaginosis_interactions): Pentose phosphate pathway
Organism: Gardnerella vaginalis
13 reactions and 17 genes.
The model file names no subsystems; reactions are grouped by the subsystem or pathway that their identifiers have in BiGG, VMH, KEGG or MetaCyc, so a group may be only a fragment of its pathway.
The model names genes by KEGG entries, such as phau:PH4a_17015. These are probably homologs, not this organism's own genes.

1. Ribokinase (rxn33469_c), EC 2.7.1.15
   D-Ribose + ATP <-> ADP + H+ + ribose-5-phosphate  (cytosol)
   Genes: phau:PH4a_17015 or svi:Svir_18020 or mbj:KQ51_01759 or gva:HMPREF0424_1334

2. 5-phosphoribose isomerase (rxn38284_c), EC 5.3.1.6
   ribose-5-phosphate <-> D-Ribulose5-phosphate  (cytosol)
   Genes: gva:HMPREF0424_0296

3. Phosphogluconate Dehydrogenase (Decarboxylating) (rxn38009_c), EC 1.1.1.351, 1.1.1.44
   6-Phospho-D-gluconate + NADP <-> NADPH + CO2 + D-Ribulose5-phosphate  (cytosol)
   Genes: snu:SPNA45_01674 or gva:HMPREF0424_0180

4. Erythrose-4-Phosphate Epimerase (rxn28146_c), EC 5.1.3.1
   D-Ribulose5-phosphate <-> D-Xylulose5-phosphate  (cytosol)
   Genes: gva:HMPREF0424_0803

5. Transketolase (rxn34273_c), EC 2.2.1.1
   D-Xylulose5-phosphate + alpha-D-Ribose 5-phosphate <-> Sedoheptulose7-phosphate + Glyceraldehyde3-phosphate  (cytosol)
   Genes: gva:HMPREF0424_0902

6. D-Fructose 6-phosphate:D-glyceraldehyde-3-phosphate glycolaldehyde transferase (rxn27536_c), EC 2.2.1.1
   D-Xylulose5-phosphate + D-Erythrose4-phosphate <-> 6-O-phosphonato-beta-D-fructofuranose + Glyceraldehyde3-phosphate  (cytosol)
   Genes: gva:HMPREF0424_0902

7. Transaldolase (rxn33318_c), EC 2.2.1.2
   Glyceraldehyde3-phosphate + Sedoheptulose7-phosphate <-> D-fructose-6-phosphate + D-Erythrose4-phosphate  (cytosol)
   Genes: gva:HMPREF0424_0903

8. D-Xylulose 5-Phosphate D-Glyceraldehyde-3-Phosphate-Lyase (Adding Phosphate; Acetyl-Phosphate-Forming) (rxn01187_c), EC 4.1.2.22, 4.1.2.9
   Phosphate + D-Xylulose5-phosphate -> H2O + Glyceraldehyde3-phosphate + Acetylphosphate  (cytosol)
   Genes: gva:HMPREF0424_0625

9. 5-phosphoribose pyrophosphorylase (rxn38273_c), EC 2.7.6.1
   ATP + ribose-5-phosphate <-> AMP + H+ + PRPP  (cytosol)
   Genes: gva:HMPREF0424_1015 or gva:HMPREF0424_1175

10. Deoxyribokinase (rxn01987_c), EC 2.7.1.15
   deoxyribose-5-phosphate + ADP + H+ <-> Thyminose + ATP  (cytosol)
   Genes: phau:PH4a_17015 or svi:Svir_18020 or mbj:KQ51_01759 or gva:HMPREF0424_1334

11. Phosphoglucomutase (rxn34262_c), EC 5.4.2.2, 5.4.2.7
   Ribose 1-phosphate <-> alpha-D-Ribose 5-phosphate  (cytosol)
   Genes: gva:HMPREF0424_0298 or stur:STURON_00823

12. 6-phosphoglucose dehydrogenase (rxn38115_c), EC 1.1.1.49
   NADP + beta-D-Glucose 6-phosphate <-> 6-phospho-D-glucono-1-5-lactone + NADPH + H+  (cytosol)
   Genes: gva:HMPREF0424_0185

13. 6-Phosphogluconolactonase (rxn19018_c), EC 3.1.1.31
   H2O + 6-phospho-D-glucono-1-5-lactone <-> H+ + 6-Phospho-D-gluconate  (cytosol)
   Genes: gva:HMPREF0424_0183